MetaCyc:sucrose degradation II (sucrose synthase) in Arabidopsis thaliana
Subsystem of Model Exported from COBRA Toolbox (emilpaulitz/PCM), a genome-scale metabolic model of Arabidopsis thaliana. It holds 4 reactions and 5 genes.

1. alpha-D-Glucose 6-phosphate ketol-isomerase (R02740), EC 5.3.1.9
   alpha-D-Glucose 6-phosphate <=> D-Fructose 6-phosphate  (chloroplast)
   Genes: PGI1 [At4g24620]
   Rhea 11816, 11817; KEGG R02740; MetaNetX MNXR197739

2. Phosphoglucomutase (PGM_h), EC 5.4.2.2
   beta-D-glucose 6-phosphate <=> Glucose 1-phosphate  (chloroplast)
   Genes: PGM3 [At1g23190] or PGM2 [At1g70730] or PGM [At5g51820]
   KEGG R08639; MetaNetX MNXR145962

3. alpha-D-glucose 1,6-phosphomutase (R08639), EC 5.4.2.2
   2 H+, proton + Glucose 1-phosphate <=> D-Glucose 6-phosphate  (chloroplast)
   Genes: PGM [At5g51820]
   KEGG R08639; MetaNetX MNXR145962

4. UDPG pyrophosphorylase (UGPase_h), EC 2.7.7.9
   Uridine triphosphate + H+, proton + Glucose 1-phosphate <=> Diphosphate, Pyrophosphate + UDP-Glucose  (chloroplast)
   Genes: UGP3 [At3g56040]
   Rhea 19889, 19890; KEGG R00289; MetaNetX MNXR152166

Genes: PGI1, PGM, PGM3, PGM2, UGP3